# Cardiolipin Biosynthesis CL(i-12:0/18:2(9Z,11Z)/19:0/a-21:0) (SMP0242089)

Organism: Homo sapiens
Category: Metabolite Pathway / Metabolic

## Reactions among these elements
1. Dihydroxyacetone phosphate + NADH => Glycerol 3-phosphate + NAD; catalyst: Glycerol-3-phosphate dehydrogenase [NAD(+)], cytoplasmic (GPD1)
2. Isododecanoyl-CoA + Glycerol 3-phosphate => Coenzyme A + LysoPA(i-12:0/0:0); catalyst: Glycerol-3-phosphate acyltransferase (GPAM)
3. LysoPA(i-12:0/0:0) + (9Z,11Z)-Octadecadienoyl-CoA => PA(i-12:0/18:2(9Z,11Z)) + Coenzyme A; catalyst: 1-Acyl-sn-glycerol-3-phosphate acyltransferase epsilon (AGPAT5)
4. Cytidine triphosphate + PA(i-12:0/18:2(9Z,11Z)) => Pyrophosphate + CDP-DG(i-12:0/18:2(9Z,11Z)); catalyst: Phosphatidate cytidylyltransferase 2 (CDS2)
5. CDP-DG(i-12:0/18:2(9Z,11Z)) + Glycerol 3-phosphate => PGP(i-12:0/18:2(9Z,11Z)) + Cytidine monophosphate; catalyst: CDP-diacylglycerol--glycerol-3-phosphate 3-phosphatidyltransferase, mitochondrial (PGS1)

## Proteins
Glycerol-3-phosphate dehydrogenase [NAD(+)], cytoplasmic (GPD1, P21695); 1-Acyl-sn-glycerol-3-phosphate acyltransferase epsilon (AGPAT5, Q9NUQ2); Phosphatidate cytidylyltransferase 2 (CDS2, O95674); CDP-diacylglycerol--glycerol-3-phosphate 3-phosphatidyltransferase, mitochondrial (PGS1, Q32NB8); Phosphatidylglycerophosphatase and protein-tyrosine phosphatase 1 (PTPMT1, Q8WUK0); Cardiolipin synthase (CRLS1, Q9UJA2); Glycerol-3-phosphate acyltransferase

## Genes in the diagram
GPAM

## Metabolites
(9Z,11Z)-Octadecadienoyl-CoA; CDP-DG(i-12:0/18:2(9Z,11Z)); Coenzyme A; Cytidine monophosphate; Cytidine triphosphate; Dihydroxyacetone phosphate; Glycerol 3-phosphate; Hydrogen Ion; Isododecanoyl-CoA; LysoPA(i-12:0/0:0); NAD; NADH; PA(i-12:0/18:2(9Z,11Z)); PG(16:0/16:0); PGP(i-12:0/18:2(9Z,11Z)); Phosphate; Pyrophosphate; Water

## Summary
Cardiolipin (CL) is an important component of the inner mitochondrial membrane where it constitutes about 20% of the total lipid composition. It is essential for the optimal function of numerous enzymes that are involved in mitochondrial energy metabolism (Wikipedia). Cardiolipin biosynthesis occurs mainly in the mitochondria, but there also exists an alternative synthesis route for CDP-diacylglycerol that takes place in the endoplasmic reticulum. This second route may supplement this pathway. All membrane-localized enzymes are coloured dark green in the image. First, dihydroxyacetone phosphate (or glycerone phosphate) from glycolysis is used by the cytosolic enzyme glycerol-3-phosphate dehydrogenase [NAD(+)] to synthesize sn-glycerol 3-phosphate. Second, the mitochondrial outer membrane enzyme glycerol-3-phosphate acyltransferase esterifies an acyl-group to the sn-1 position of sn-glycerol 3-phosphate to form 1-acyl-sn-glycerol 3-phosphate (lysophosphatidic acid or LPA). Third, the enzyme 1-acyl-sn-glycerol-3-phosphate acyltransferase converts LPA into phosphatidic acid (PA or 1,2-diacyl-sn-glycerol 3-phosphate) by esterifying an acyl-group to the sn-2 position of the glycerol backbone. PA is then transferred to the inner mitochondrial membrane to continue cardiolipin synthesis. Fourth, magnesium-dependent phosphatidate cytidylyltransferase catalyzes the conversion of PA into CDP-diacylglycerol. Fifth, CDP-diacylglycerol--glycerol-3-phosphate 3-phosphatidyltransferase synthesizes phosphatidylglycerophosphate (PGP). Sixth, phosphatidylglycerophosphatase and protein-tyrosine phosphatase dephosphorylates PGP to form phosphatidylglycerol (PG). Last, cardiolipin synthase catalyzes the synthesis of cardiolipin by transferring a phosphatidyl group from a second CDP-diacylglycerol to PG. It requires a divalent metal cation cofactor.

## References
PMID 16678169, PMID 21173190, PMID 22409430, PMID 18238778, PMID 24549054, PMID 7772607, PMID 14702039, PMID 17974005